Aminobenzoate degradation in Lactiplantibacillus plantarum
Subsystem of Lactobacillus plantarum strain TL2766 (Tjmoutinho/Lactobacillus), a genome-scale metabolic model of Lactiplantibacillus plantarum. It holds 3 reactions and 2 genes.
The model file names no subsystems; reactions are grouped by the subsystem or pathway that their identifiers have in BiGG, VMH, KEGG or MetaCyc, so a group may be only a fragment of its pathway.

- H2O + Benzamide → NH3 + Benzoate in the cytosol. Acylamide aminohydrolase (EC 3.5.1.4), encoded by 1590_._270_._peg_._1065.
- H2O + DNTP ⇌ H+ + PNP + DETP in the cytosol. rxn03721 (EC 3.1.8.1), encoded by 1590_._270_._peg_._2164.
- H2O + Paraoxon ⇌ H+ + PNP + Diethylphosphoric acid in the cytosol. rxn03837 (EC 3.1.8.1), encoded by 1590_._270_._peg_._2164.

Genes: 1590_._270_._peg_._1065, 1590_._270_._peg_._2164